AGORA2 Streptococcus agalactiae MRI Z1 012: CoA synthesis
Organism: Streptococcus agalactiae MRI Z1 012
10 reactions and 11 genes.

1. 2 dehydropantoate formaldehyde lyase 3 methyl 2 oxobutanoate forming
   2-Dehydropantoate ⇌ 3-methyl-2-oxobutanoate + formaldehyde  (cytosol)
   Genes: SAG0139_RS119125

2. acyl-carrier protein synthase, EC 2.7.8.7
   apoprotein + CoA → acyl carrier protein + H+ + adenosine 3,5-bismonophosphate(4-)  (cytosol)
   Genes: SAG0139_RS111200 or (SAG0139_RS111125 or WP_000448264.1)

3. 2-dehydropantoate 2-reductase, EC 1.1.1.169
   2-Dehydropantoate + H+ + NADPH → NADP+ + (R)-Pantoate  (cytosol)
   Genes: 1154863.3.104.peg

4. Pantothenate Kinase, EC 2.7.1.33
   ATP + (R)-Pantothenate → D-4-Phosphopantothenate + ADP + H+  (cytosol)
   Genes: 1154863.3.1004_7.peg

5. Phosphopantothenate-Cysteine Ligase, EC 6.3.2.-, 6.3.2.5
   D-4-Phosphopantothenate + ATP + L-cysteine → N-((R)-4-Phosphopantothenoyl)-L-cysteine + AMP + H+ + Diphosphate  (cytosol)
   Genes: SAG0139_RS115095

6. Phosphopantothenoylcysteine Decarboxylase, EC 4.1.1.36
   N-((R)-4-Phosphopantothenoyl)-L-cysteine + H+ → CO2 + Pantetheine 4-phosphate  (cytosol)
   Genes: 1154863.3.1248.peg

7. Phosphopantetheine Adenylyltransferase (Ec 2.7.7.3)
   ATP + H+ + Pantetheine 4-phosphate → Dephospho-CoA + Diphosphate  (cytosol)
   Genes: 1154863.3.1587_15.peg

8. Dephospho Coenzyme A Kinase, EC 2.7.1.24
   ATP + Dephospho-CoA → ADP + CoA + H+  (cytosol)
   Genes: 1154863.3.1854_12.peg

9. ATP:Pantothenate 4-Phosphotransferase, EC 2.7.1.33
   ATP + pantetheine ⇌ ADP + H+ + Pantetheine 4-phosphate  (cytosol)
   Genes: 1154863.3.1004_7.peg

10. (R)-4-Phosphopantothenate:L-Cysteine Ligase Ec:6.3.2.5
   D-4-Phosphopantothenate + CTP + L-cysteine → N-((R)-4-Phosphopantothenoyl)-L-cysteine + CMP + H+ + Diphosphate  (cytosol)
   Genes: 1154863.3.1247.peg